Transport, Outer Membrane Porin in an organism or community that the file does not name
Subsystem of SRR9206197.asm1 (Gibbons-Lab/2021_microbiome_course_data), a genome-scale metabolic model of an organism or community that the file does not name. It holds 87 reactions and 5 genes.
The model file names no subsystems; reactions are grouped by the subsystem or pathway that their identifiers have in BiGG, VMH, KEGG or MetaCyc, so a group may be only a fragment of its pathway.

1. 23cAMP transport via diffusion (extracellular to periplasm) (23CAMPtex)
   2',3'-Cyclic AMP [extracellular space] ⇌ 2',3'-Cyclic AMP [periplasm]
   MetaNetX MNXR94718

2. 23cCMP transport via diffusion (extracellular to periplasm) (23CCMPtex)
   2',3'-Cyclic CMP [extracellular space] ⇌ 2',3'-Cyclic CMP [periplasm]
   MetaNetX MNXR94720

3. 23cGMP transport via diffusion (extracellular to periplasm) (23CGMPtex)
   2',3'-Cyclic GMP [extracellular space] ⇌ 2',3'-Cyclic GMP [periplasm]
   MetaNetX MNXR94721

4. 23cUMP transport via diffusion (extracellular to periplasm) (23CUMPtex)
   2',3'-Cyclic UMP [extracellular space] ⇌ 2',3'-Cyclic UMP [periplasm]
   MetaNetX MNXR94726

5. LalaDgluMdap (tripeptide) transport via diffusion (extracellular to periplasm) (3PEPTtex)
   L-alanine-D-glutamate-meso-2,6-diaminoheptanedioate [extracellular space] ⇌ L-alanine-D-glutamate-meso-2,6-diaminoheptanedioate [periplasm]
   MetaNetX MNXR94971

6. LalaDgluMdapDala (pentapeptide) transport via diffusion (extracellular to periplasm) (4PEPTtex)
   L-alanine-D-glutamate-meso-2,6-diaminoheptanedioate-D-alanine [extracellular space] ⇌ L-alanine-D-glutamate-meso-2,6-diaminoheptanedioate-D-alanine [periplasm]
   MetaNetX MNXR95051

7. Adenine transport via diffusion (extracellular to periplasm) (ADEtex)
   Adenine [extracellular space] ⇌ Adenine [periplasm]
   MetaNetX MNXR95445

8. L-alanine transport via diffusion (extracellular to periplasm) (ALAtex)
   L-Alanine [extracellular space] ⇌ L-Alanine [periplasm]
   MetaNetX MNXR95706

9. Allose transport via diffusion (extracellular to periplasm) (ALLtex)
   D-Allose [extracellular space] ⇌ D-Allose [periplasm]
   MetaNetX MNXR95776

10. L-arginine transport via diffusion (extracellular to periplasm) (ARGtex)
   L-Arginine [extracellular space] ⇌ L-Arginine [periplasm]
   Rhea 32143, 32144; MetaNetX MNXR95951

11. L-asparagine transport via diffusion (extracellular to periplasm) (ASNtex)
   L-Asparagine [extracellular space] ⇌ L-Asparagine [periplasm]
   MetaNetX MNXR96069

12. Arsenite transport via diffusion (extracellular to periplasm) (ASO3tex)
   Arsenite [extracellular space] ⇌ Arsenite [periplasm]
   MetaNetX MNXR96073

13. Cadmium (Cd+2) transport via diffusion (extracellular to periplasm) (CD2tex)
   Cadmium [extracellular space] ⇌ Cadmium [periplasm]
   Rhea 28707, 28708; MetaNetX MNXR96499

14. Choline transport via diffusion (extracellular to periplasm) (CHLtex)
   Choline [extracellular space] ⇌ Choline [periplasm]
   Rhea 32751, 32752; MetaNetX MNXR96693

15. Cellobiose transport transport via diffusion extracellular to periplasm (CLBtex)
   Cellobiose [extracellular space] ⇌ Cellobiose [periplasm]
   MetaNetX MNXR96760

16. Chloramphenicol transport via diffusion (extracellular to periplasm) (CMtex)
   Chloramphenicol [extracellular space] ⇌ Chloramphenicol [periplasm]
   Rhea 35287, 35288; MetaNetX MNXR96808

17. CO2 transport via diffusion (extracellular to periplasm) (CO2tex)
   CO2 [extracellular space] ⇌ CO2 [periplasm]
   Genes: none (spontaneous)
   MetaNetX MNXR96810

18. L-carnitine transport via diffusion (extracellular to periplasm) (CRNtex)
   L-Carnitine [extracellular space] ⇌ L-Carnitine [periplasm]
   Rhea 34959, 34960; MetaNetX MNXR96906

19. DAMP transport via diffusion (extracellular to periplasm) (DAMPtex)
   DAMP [extracellular space] ⇌ DAMP [periplasm]
   MetaNetX MNXR97136

20. D-arabinose transport via diffusion (extracellular to periplasm) (DARBtex)
   D Arabinose [extracellular space] ⇌ D Arabinose [periplasm]
   MetaNetX MNXR95912

21. Decanoate transport via diffusion (extracellular to periplasm) (DCAtex)
   Decanoate (n-C10:0) [extracellular space] ⇌ Decanoate (n-C10:0) [periplasm]
   MetaNetX MNXR97181

22. DCMP transport via diffusion (extracellular to periplasm) (DCMPtex)
   DCMP [extracellular space] ⇌ DCMP [periplasm]
   MetaNetX MNXR97186

23. DGMP transport via diffusion (extracellular to periplasm) (DGMPtex)
   DGMP [extracellular space] ⇌ DGMP [periplasm]
   MetaNetX MNXR97322

24. DIMP transport via diffusion (extracellular to periplasm) (DIMPtex)
   DIMP C10H12N4O7P [extracellular space] ⇌ DIMP C10H12N4O7P [periplasm]
   MetaNetX MNXR97463

25. Doxorubicin transport via diffusion (extracellular to periplasm) (DOXRBCNtex)
   Doxorubicin [extracellular space] ⇌ Doxorubicin [periplasm]
   Rhea 35079, 35080; MetaNetX MNXR97760

26. Deoxyribose transport via diffusion extracellular to periplasm (DRIBtex)
   Deoxyribose [extracellular space] ⇌ Deoxyribose [periplasm]
   MetaNetX MNXR97783

27. DTMP transport via diffusion (extracellular to periplasm) (DTMPtex)
   DTMP [extracellular space] ⇌ DTMP [periplasm]
   MetaNetX MNXR97806

28. DUMP transport via diffusion (extracellular to periplasm) (DUMPtex)
   DUMP [extracellular space] ⇌ DUMP [periplasm]
   MetaNetX MNXR97813

29. D-lactate transport via diffusion (extracellular to periplasm) (D_LACtex)
   D-Lactate [extracellular space] ⇌ D-Lactate [periplasm]
   MetaNetX MNXR97840

30. Iron (II) transport via diffusion (extracellular to periplasm) (FE2tex)
   Fe2+ [extracellular space] ⇌ Fe2+ [periplasm]
   Genes: k141_102_10
   Rhea 28486, 28487; MetaNetX MNXR99505

31. D-fructose transport via diffusion (extracellular to periplasm) (FRUtex)
   D-Fructose [extracellular space] ⇌ D-Fructose [periplasm]
   MetaNetX MNXR99663

32. L-fucose transport via diffusion (extracellular to periplasm) (FUCtex)
   L-Fucose [extracellular space] ⇌ L-Fucose [periplasm]
   MetaNetX MNXR99704

33. Fusidic acid transport via diffusion (extracellular to periplasm) (FUSAtex)
   Fusidic acid [extracellular space] ⇌ Fusidic acid [periplasm]
   Rhea 35103, 35104; MetaNetX MNXR99717

34. Glycerophoglycerol transport via diffusion (extracellular to periplasm) (G3PGtex)
   Glycerophosphoglycerol [extracellular space] ⇌ Glycerophosphoglycerol [periplasm]
   MetaNetX MNXR99886

35. Beta D-galactose transport via diffusion (extracellular to periplasm) (GALBDtex)
   Beta D-Galactose [extracellular space] ⇌ Beta D-Galactose [periplasm]
   MetaNetX MNXR99953

36. D-galactarte transport via diffusion (extracellular to periplasm) (GALCTtex)
   D-Galactarate [extracellular space] ⇌ D-Galactarate [periplasm]
   Rhea 28478, 28479; MetaNetX MNXR99963

37. D-glucuronat transport via diffusion (extracellular to periplasm) (GLCURtex)
   D-Glucuronate [extracellular space] ⇌ D-Glucuronate [periplasm]
   MetaNetX MNXR100235

38. L-glutamine transport via diffusion (extracellular to periplasm) (GLNtex)
   L-Glutamine [extracellular space] ⇌ L-Glutamine [periplasm]
   MetaNetX MNXR100259

39. L-glutamate transport via diffusion (extracellular to periplasm) (GLUtex)
   L-Glutamate [extracellular space] ⇌ L-Glutamate [periplasm]
   MetaNetX MNXR100301

40. Glycine betaine transport via diffusion (extracellular to periplasm) (GLYBtex)
   Glycine betaine [extracellular space] ⇌ Glycine betaine [periplasm]
   Rhea 28943, 28944; MetaNetX MNXR100317

41. Glycolate transport via diffusion (extracellular to periplasm) (GLYCLTtex)
   Glycolate [extracellular space] ⇌ Glycolate [periplasm]
   Rhea 29447, 29448; MetaNetX MNXR100333

42. Hydrogen peroxide transport via diffusion (external) (H2O2tex)
   Hydrogen peroxide [extracellular space] ⇌ Hydrogen peroxide [periplasm]
   Genes: none (spontaneous)
   MetaNetX MNXR98640

43. H2O transport via diffusion (extracellular to periplasm) (H2Otex)
   H2O [extracellular space] ⇌ H2O [periplasm]
   Genes: none (spontaneous)
   Rhea 29667, 29668; MetaNetX MNXR98641

44. H2s transport via diffusion (extracellular to periplasm) (H2Stex)
   Hydrogen sulfide [extracellular space] ⇌ Hydrogen sulfide [periplasm]
   MetaNetX MNXR100494

45. Hydrogen transport via diffusion (extracellular to periplasm) (H2tex)
   Hydrogen [extracellular space] ⇌ Hydrogen [periplasm]
   Genes: k141_78_140 and k141_78_142
   MetaNetX MNXR100495

46. L-histidine transport via diffusion (extracellular to periplasm) (HIStex)
   L-Histidine [extracellular space] ⇌ L-Histidine [periplasm]
   MetaNetX MNXR100649

47. Hexanoate transport via diffusion (extracellular to periplasm) (HXAtex)
   Hexanoate (n-C6:0) [extracellular space] ⇌ Hexanoate (n-C6:0) [periplasm]
   MetaNetX MNXR100750

48. L-isoleucine transport via diffusion (extracellular to periplasm) (ILEtex)
   L-Isoleucine [extracellular space] ⇌ L-Isoleucine [periplasm]
   MetaNetX MNXR100824

49. IMP transport via diffusion (extracellular to periplasm) (IMPtex)
   IMP [extracellular space] ⇌ IMP [periplasm]
   MetaNetX MNXR100831

50. Indole transport via diffusion (extracellular to periplasm) (INDOLEtex)
   Indole [extracellular space] ⇌ Indole [periplasm]
   MetaNetX MNXR100836

51. L-alanyl-D-glutamate transport via diffusion (extracellular to periplasm) (LALADGLUtex)
   L-alanine-D-glutamate [extracellular space] ⇌ L-alanine-D-glutamate [periplasm]
   Rhea 35127, 35128; MetaNetX MNXR101003

52. L-alanyl-L-glutamate transport via diffusion (extracellular to periplasm) (LALALGLUtex)
   L-alanine-L-glutamate [extracellular space] ⇌ L-alanine-L-glutamate [periplasm]
   Rhea 35135, 35136; MetaNetX MNXR101005

53. L-Lyxose transport via diffusion (extracellular to periplasm) (LYXtex)
   L-Lyxose [extracellular space] ⇌ L-Lyxose [periplasm]
   MetaNetX MNXR101272

54. L-lactate transport via diffusion (extracellular to periplasm) (L_LACtex)
   L-Lactate [extracellular space] ⇌ L-Lactate [periplasm]
   Rhea 34987, 34988; MetaNetX MNXR100999

55. D-mannose transport via diffusion (extracellular to periplasm) (MANtex)
   D-Mannose [extracellular space] ⇌ D-Mannose [periplasm]
   MetaNetX MNXR101402

56. Methanol transport via diffusion (extracellular to periplasm) (MEOHtex)
   Methanol [extracellular space] ⇌ Methanol [periplasm]
   Genes: none (spontaneous)
   Rhea 34871, 34872; MetaNetX MNXR101464

57. L-methionine transport via diffusion (extracellular to periplasm) (METtex)
   L-Methionine [extracellular space] ⇌ L-Methionine [periplasm]
   MetaNetX MNXR101493

58. Magnesium (Mg+2) transport via diffusion (extracellular to periplasm) (MG2tex)
   Magnesium [extracellular space] ⇌ Magnesium [periplasm]
   Genes: k141_33_19
   Rhea 29827, 29828; MetaNetX MNXR101507

59. Ammonia transport via diffusion (extracellular to periplasm) (NH4tex)
   Ammonium [extracellular space] ⇌ Ammonium [periplasm]
   Genes: none (spontaneous)
   Rhea 28747, 28748; MetaNetX MNXR101950

60. Nitrite transport via diffusion (extracellular to periplasm) (NO2tex)
   Nitrite [extracellular space] ⇌ Nitrite [periplasm]
   Rhea 28983, 28984; MetaNetX MNXR101912

61. Nitrate transport via diffusion (extracellular to periplasm) (NO3tex)
   Nitrate [extracellular space] ⇌ Nitrate [periplasm]
   Rhea 34923, 34924; MetaNetX MNXR101992

62. Oxygen transport via diffusion (extracellular to periplasm) (O2tex)
   O2 [extracellular space] ⇌ O2 [periplasm]
   Genes: none (spontaneous)
   MetaNetX MNXR102090

63. Octanoate transport via diffusion (extracellular to periplasm) (OCTAtex)
   Octanoate (n-C8:0) [extracellular space] ⇌ Octanoate (n-C8:0) [periplasm]
   Rhea 29759, 29760; MetaNetX MNXR99126

64. Ornithine transport via diffusion (extracellular to periplasm) (ORNtex)
   Ornithine [extracellular space] ⇌ Ornithine [periplasm]
   MetaNetX MNXR102223

65. Phenethylacetaldehyde transport via diffusion (extracellular to periplasm) (PACALDtex)
   Phenylacetaldehyde [extracellular space] ⇌ Phenylacetaldehyde [periplasm]
   MetaNetX MNXR102312

66. Phenethylamine transport via diffusion (extracellular to periplasm) (PEAMNtex)
   Phenethylamine [extracellular space] ⇌ Phenethylamine [periplasm]
   Rhea 29743, 29744; MetaNetX MNXR102462

67. L-Prolinylglycine transport via diffusion (extracellular to periplasm) (PROGLYtex)
   L-Prolinylglycine [extracellular space] ⇌ L-Prolinylglycine [periplasm]
   MetaNetX MNXR103191

68. L-proline transport via diffusion (extracellular to periplasm) (PROtex)
   L-Proline [extracellular space] ⇌ L-Proline [periplasm]
   MetaNetX MNXR103213

69. Ribose transport via diffusion (extracellular to periplasm) (RIBtex)
   D-Ribose [extracellular space] ⇌ D-Ribose [periplasm]
   MetaNetX MNXR104036

70. L-rhamnose transport via diffusion (extracellular to periplasm) (RMNtex)
   L-Rhamnose [extracellular space] ⇌ L-Rhamnose [periplasm]
   Rhea 34995, 34996; MetaNetX MNXR104042

71. Selenate transport via diffusion (extracellular to periplasm) (SELtex)
   Selenate [extracellular space] ⇌ Selenate [periplasm]
   Rhea 34887, 34888; MetaNetX MNXR104327

72. L-serine transport via diffusion (extracellular to periplasm) (SERtex)
   L-Serine [extracellular space] ⇌ L-Serine [periplasm]
   Rhea 35031, 35032; MetaNetX MNXR104354

73. Selenite transport via diffusion (extracellular to periplasm) (SLNTtex)
   Selenite [extracellular space] ⇌ Selenite [periplasm]
   Rhea 34891, 34892; MetaNetX MNXR104325

74. Sulfite transport via diffusion (extracellular to periplasm) (SO3tex)
   Sulfite [extracellular space] ⇌ Sulfite [periplasm]
   MetaNetX MNXR104460

75. Sulfate transport via diffusion (extracellular to periplasm) (SO4tex)
   Sulfate [extracellular space] ⇌ Sulfate [periplasm]
   Genes: k141_90_67
   Rhea 34983, 34984; MetaNetX MNXR104469

76. Sucrose transport transport via diffusion (extracellular to periplasm) (SUCRtex)
   Sucrose [extracellular space] ⇌ Sucrose [periplasm]
   MetaNetX MNXR104641

77. L-threonine transport via diffusion (extracellular to periplasm) (THRtex)
   L-Threonine [extracellular space] ⇌ L-Threonine [periplasm]
   Rhea 35019, 35020; MetaNetX MNXR104852

78. Trehalose transport via diffusion (extracellular to periplasm) (TREtex)
   Trehalose [extracellular space] ⇌ Trehalose [periplasm]
   Rhea 17629, 17630; MetaNetX MNXR104933

79. Thiosulfate transport via diffusion (extracellular to periplasm) (TSULtex)
   Thiosulfate [extracellular space] ⇌ Thiosulfate [periplasm]
   Rhea 32807, 32808; MetaNetX MNXR104966

80. Tetracycline transport via diffusion (extracellular to periplasm) (TTRCYCtex)
   Tetracycline [extracellular space] ⇌ Tetracycline [periplasm]
   Rhea 35239, 35240; MetaNetX MNXR104976

81. UDP-N-acetyl-D-glucosamine transport via diffusion (extracellular to periplasm) (UACGAMtex)
   UDP-N-acetyl-D-glucosamine [extracellular space] ⇌ UDP-N-acetyl-D-glucosamine [periplasm]
   MetaNetX MNXR105021

82. Uric acid transport (URATEtex)
   Urate [extracellular space] ⇌ Urate [periplasm]

83. Uracil transport via diffusion (extracellular to periplasm) (URAtex)
   Uracil [extracellular space] ⇌ Uracil [periplasm]
   Rhea 27318, 27319; MetaNetX MNXR105147

84. L-valine transport via diffusion (extracellular to periplasm) (VALtex)
   L-Valine [extracellular space] ⇌ L-Valine [periplasm]
   Rhea 29703, 29704; MetaNetX MNXR105190

85. Xanthine transport via diffusion (extracellular to periplasm) (XANtex)
   Xanthine [extracellular space] ⇌ Xanthine [periplasm]
   MetaNetX MNXR105226

86. XMP transport via diffusion (extracellular to periplasm) (XMPtex)
   Xanthosine 5'-phosphate [extracellular space] ⇌ Xanthosine 5'-phosphate [periplasm]
   MetaNetX MNXR105231

87. D-xylose transport via diffusion (extracellular to periplasm) (XYLtex)
   D-Xylose [extracellular space] ⇌ D-Xylose [periplasm]
   MetaNetX MNXR105270

Genes: k141_102_10, k141_78_140, k141_78_142, k141_33_19, k141_90_67